Inositol phosphate metabolism - Bacillus sp. NSP9.1
KEGG pathway banp00562
Organism: Bacillus sp. NSP9.1 (Prokaryotes > Bacteria > Bacilli > Bacillus)
Genes are placed on KEGG's reference pathway by orthology. The organism may not use every step.
Only part of this genome's gene assignments is listed here.
Class: Metabolism > Carbohydrate metabolism

Reactions:
- 2-Deoxy-5-keto-D-gluconic acid => 2-Deoxy-5-keto-D-gluconic acid 6-phosphate. 2-Deoxy-5-keto-D-gluconic acid + ATP <=> 2-Deoxy-5-keto-D-gluconic acid 6-phosphate + ADP (R05661, EC 2.7.1.92). Catalysed by 5-dehydro-2-deoxygluconokinase: iolC (M654_001185).
